One subsystem of blankName (saracardoso/Metabolic_Models), a genome-scale metabolic model of Homo sapiens: 18 reactions and 18 genes.

1. MAR04657, EC 2.3.1.37
   2-amino-3-oxoadipate + H+ → 5-aminolevulinate + CO2  (mitochondria)
   Genes: ALAS1 or ALAS2 or CPNE7
   Evidence: PMID 7592562
   KEGG R02270 Closed in the default model.

2. MAR04744, EC 4.2.1.24
   2 5-aminolevulinate → H+ + 2 H2O + porphobilinogen  (cytosol)
   Genes: ALAD
   Evidence: PMID 15144063, 2394940
   Rhea 24065, 24064; KEGG R00036; MetaNetX MNXR103095

3. MAR04746, EC 2.5.1.61
   H2O + 4 porphobilinogen → 4 H+ + hydroxymethylbilane + 4 NH3  (cytosol)
   Genes: HMBS
   Evidence: PMID 1418238
   Rhea 13186, 13185; KEGG R00084; MetaNetX MNXR100658

4. MAR04748, EC 4.2.1.75
   hydroxymethylbilane → H2O + uroporphyrinogen III  (cytosol)
   Genes: UROS
   Evidence: PMID 3138984, 6466301, 7092213
   Rhea 18966, 18965; KEGG R03165; MetaNetX MNXR105139 Closed in the default model.

5. MAR04750, EC 4.1.1.37
   4 H+ + uroporphyrinogen III → 4 CO2 + coproporphyrinogen III  (cytosol)
   Genes: UROD
   Rhea 19866, 19865; KEGG R03197; MetaNetX MNXR105140

6. MAR04752, EC 1.3.3.3
   coproporphyrinogen III + 2 H+ + O2 → 2 CO2 + 2 H2O + protoporphyrinogen IX  (cytosol)
   Genes: CPOX
   Evidence: PMID 11248690, 16176984, 16239244
   Rhea 18258, 18257; KEGG R03220; MetaNetX MNXR96880

7. MAR04757, EC 1.3.3.4
   3 O2 + protoporphyrinogen IX → 3 H2O2 + protoporphyrin  (cytosol)
   Genes: PPOX
   KEGG R03222; MetaNetX MNXR103128

8. MAR04770
   coproporphyrin III + 6 H+ ⇌ coproporphyrinogen III  (cytosol)
   Evidence: PMID 11281297

9. MAR04769
   6 H+ + uroporphyrin I ⇌ uroporphyrinogen III  (cytosol)
   Evidence: PMID 11281297

10. MAR04771
   H2O + uroporphyrinogen I ⇌ hydroxymethylbilane  (cytosol)
   KEGG R03166; MetaNetX MNXR105136

11. MAR04755, EC 1.3.3.4
   3 O2 + protoporphyrinogen IX → 3 H2O2 + protoporphyrin  (mitochondria)
   Genes: PPOX
   Evidence: PMID 14535846, 16621625, 9578577
   KEGG R03222; MetaNetX MNXR103128, MNXR103132

12. MAR04758, EC 4.99.1.1
   Fe2+ [mitochondria] + protoporphyrin [mitochondria] → 2 H+ [cytosol] + heme [mitochondria]
   Genes: FECH
   Evidence: PMID 11175906, 11215517, 11853551, 11947230, 1624416, 182145, 2310748, 3196293, 3702737, 406931, 6425295, 7309736, 8818224, 9712849, 9808757
   Rhea 22586, 22584; KEGG R00310; MetaNetX MNXR99471 Closed in the default model.

13. MAR04764, EC 1.3.1.24
   biliverdin + H+ + NADH → bilirubin + NAD+  (cytosol)
   Genes: BLVRB or BLVRA
   KEGG R02391; MetaNetX MNXR96260

14. MAR04772, EC 4.1.1.37
   4 H+ + uroporphyrinogen I → 4 CO2 + coproporphyrinogen I  (cytosol)
   Genes: UROD
   Evidence: PMID 17360334
   Rhea 31240, 31239; KEGG R04972; MetaNetX MNXR105141, MNXR105381

15. MAR04773
   coproporphyrin I + 6 H+ ⇌ coproporphyrinogen I  (cytosol)
   Evidence: PMID 11281297
   MetaNetX MNXR103784

16. MAR08634, EC 1.5.1.30, 1.3.1.24
   biliverdin + H+ + NADPH → bilirubin + NADP+  (cytosol)
   Genes: BLVRB or BLVRA
   KEGG R02393; MetaNetX MNXR96259

17. MAR03991, EC 1.16.3.1
   4 Fe2+ + 4 H+ + O2 → 4 Fe3+ + 2 H2O  (extracellular)
   Genes: CP or HPS3 or FXN or FTH1 or FTMT
   Evidence: PMID 16405854, 2154449, 9162052, 9722559
   KEGG R00078; MetaNetX MNXR99561

18. MAR06395, EC 1.-.-.-
   ascorbate + 2 Fe3+ → dehydroascorbic acid + 2 Fe2+ + 2 H+  (extracellular)
   Genes: CYBRD1
   MetaNetX MNXR99523 Closed in the default model.

Genes: CP, HPS3, FXN, FTH1, FTMT, ALAS1, ALAS2, CPNE7, ALAD, HMBS, UROS, UROD, CPOX, PPOX, FECH, BLVRB, BLVRA, CYBRD1

Subsystem: Porphyrin metabolism